One carbon pool by folate in Gardnerella vaginalis
Subsystem of 2702.442 (emmamglass/bacterialvaginosis_interactions), a genome-scale metabolic model of Gardnerella vaginalis. It holds 14 reactions and 9 genes.
The model file names no subsystems; reactions are grouped by the subsystem or pathway that their identifiers have in BiGG, VMH, KEGG or MetaCyc, so a group may be only a fragment of its pathway.
Identifiers like lpil:LIP_0154 are KEGG genes, often of other species, which seem to stand in for this genome's matching genes.

reaction | equation | compartment | EC | gene rule | PMID
5-Formyltetrahydrofolate Cyclo-Ligase | 5-Formyltetrahydrofolate + ATP => ADP + Phosphate + 5-10-Methenyltetrahydrofolate | cytosol | 6.3.3.2 | lpil:LIP_0154 | -
Methenyltetrahydrofolate Cyclohydrolase | H+ + 10-Formyltetrahydrofolate <=> 5-10-Methenyltetrahydrofolate + H2O | cytosol | 3.5.4.9 | gvg:HMPREF0421_20985 | -
Methylenetetrahydrofolate Dehydrogenase (Nadp+) | NADPH + 5-10-Methenyltetrahydrofolate <=> NADP + 5-10-Methylenetetrahydrofolate | cytosol | 1.5.1.5 | gvg:HMPREF0421_20985 | -
5-Methyltetrahydrofolate:Nad+ Oxidoreductase | NADH + 5-10-Methylenetetrahydrofolate + H+ <=> NAD + 5-Methyltetrahydrofolate | cytosol | 1.5.1.20 | gvh:HMPREF9231_0818 | -
5,10-methylenetetrahydrofolate reductase (FADH)-(NADP) | NADPH + H+ + 5-10-Methylenetetrahydrofolate <=> NADP + 5-Methyltetrahydrofolate | cytosol | 1.5.1.20 | gvh:HMPREF9231_0818 | -
N2-Formyl-N1-(5-phospho-D-ribosyl)glycinamide formyltransferase | N-Formyl-GAR + 2 H+ + Tetrahydrofolate <=> H2O + 5-10-Methenyltetrahydrofolate + GAR | cytosol | 2.1.2.2 | gvh:HMPREF9231_0696 | -
10-Formyltetrahydrofolate:L-methionyl-tRNA N-formyltransferase | 10-Formyltetrahydrofolate + L-Methionyl-tRNA <=> Tetrahydrofolate + N-Formylmethionyl-tRNA + H+ | cytosol | 2.1.2.9 | thep:DYI95_004580 or tmr:Tmar_0918 or gvh:HMPREF9231_0777 | -
Formate--Tetrahydrofolate Ligase | ATP + Formate + Tetrahydrofolate <=> ADP + Phosphate + 10-Formyltetrahydrofolate | cytosol | 6.3.4.3 | gvg:HMPREF0421_20275 | -
5,6,7,8-Tetrahydrofolate:Nadp+ Oxidoreductase | Folate + 2 NADPH + 2 H+ <=> 2 NADP + Tetrahydrofolate | cytosol | 1.5.1.3 | gvg:HMPREF0421_20548 | -
5,6,7,8-tetrahydrofolate:NADP+ oxidoreductase | NADP + Tetrahydrofolate <=> NADPH + H+ + Dihydrofolate | cytosol | 1.5.1.3 | gvg:HMPREF0421_20548 | -
Dihydrofolate:NAD+ oxidoreductase | NAD + Dihydrofolate <=> NADH + H+ + Folate | cytosol | 1.5.1.3 | gvg:HMPREF0421_20548 | -
5,6,7,8-Tetrahydrofolate:NAD+ oxidoreductase | 2 NAD + Tetrahydrofolate <=> 2 NADH + 2 H+ + Folate | cytosol | 1.5.1.3 | gvg:HMPREF0421_20548 | -
Dihydrofolate:NADP+ oxidoreductase | NADP + Dihydrofolate <=> NADPH + H+ + Folate | cytosol | 1.5.1.3 | gvg:HMPREF0421_20548 | -
5,6,7,8-Tetrahydrofolate:NAD+ oxidoreductase | NADH + H+ + Dihydrofolate <=> NAD + Tetrahydrofolate | cytosol | 1.5.1.3 | gvg:HMPREF0421_20548 | -